Ubiquinone and other terpenoid-quinone biosynthesis in Acinetobacter lwoffii WJ10621
Subsystem of panAcinetobacter_lwoffii (opencobra/cobratoolbox), a genome-scale metabolic model of Acinetobacter lwoffii WJ10621. It holds 18 reactions and 14 genes.

- 2-Octaprenyl-3-methyl-6-methoxy-1,4-benzoquinone + NADPH + O2 => H2O + NADP+ + 2-Octaprenyl-3-methyl-5-hydroxy-6-methoxy-1,4-benzoquinone in the cytosol. oxidoreductase, encoded by g.23426.CDS.2030.
- 2-Demethylmenaquinol 8 + S-Adenosyl-L-methionine => S-Adenosyl-L-homocysteine + H+ + Menaquinol 8 in the cytosol. S-adenosylmethione:2-demthylmenaquinole methyltransferase (menaquinone 8) (EC 2.1.1.163), encoded by 1046625.3.peg.1332.
- 2-Demethylmenaquinone 8 + S-Adenosyl-L-methionine <=> S-Adenosyl-L-homocysteine + H+ + Menaquinone 8 in the cytosol. S-adenosylmethione:2-demthylmenaquinone methyltransferase (menaquinone 8), encoded by g.23426.CDS.921.
- S-Adenosyl-L-methionine + Demethylphylloquinone <=> S-Adenosyl-L-homocysteine + H+ + phylloquinone in the cytosol. 2-heptaprenyl-1,4-naphthoquinone methyltransferase (EC 2.1.1.163), encoded by g.23426.CDS.921.
- chorismate => 4-hydroxybenzoate + Pyruvate in the cytosol. Chorismate pyruvate lyase (EC 4.1.3.40), encoded by 1046625.3.peg.2550.
- 4-hydroxybenzoate + all-trans-Octaprenyl diphosphate => 3-Octaprenyl-4-hydroxybenzoate + Diphosphate in the cytosol. Hydroxybenzoate octaprenyltransferase (EC 2.5.1.39), encoded by 1046625.3.peg.2549.
- 2-Octaprenylphenol + H+ + NADPH + O2 => 2-Octaprenyl-6-hydroxyphenol + H2O + NADP+ in the cytosol. R04987, encoded by g.23426.CDS.179 or g.23426.CDS.1615 or g.23426.CDS.2194.
- 2-Octaprenyl-6-hydroxyphenol + S-Adenosyl-L-methionine => 2-Octaprenyl-6-methoxyphenol + S-Adenosyl-L-homocysteine + H+ in the cytosol. 2-octaprenyl-6-hydroxyphenol methylase (EC 2.1.1.222), encoded by 1046625.3.peg.2797.
- 2-Octaprenyl-6-methoxyphenol + O2 => 2-Octaprenyl-6-methoxy-1,4-benzoquinone + H2O in the cytosol. 2-octaprenyl-6-methoxyphenol hydroxylase, encoded by g.23426.CDS.2558.
- 2-Octaprenyl-6-methoxyphenol + 0.5 O2 => 2-Octaprenyl-6-methoxy-1,4-benzoquinol in the cytosol. 2-octaprenyl-6-methoxyphenol hydroxylase, encoded by 1046625.3.peg.2070.
- 2-Octaprenyl-6-methoxy-1,4-benzoquinol + S-Adenosyl-L-methionine => 2-Octaprenyl-3-methyl-6-methoxy- 1,4-benzoquinol + S-Adenosyl-L-homocysteine + H+ in the cytosol. 2-Octaprenyl-6-methoxy-benzoquinol methylase (EC 2.1.1.201), encoded by 1046625.3.peg.1332.
- 2-Octaprenyl-3-methyl-6-methoxy- 1,4-benzoquinol + 0.5 O2 => 2-Octaprenyl-3-methyl-5-hydroxy-6-methoxy-1,4-benzoquinol in the cytosol. 2-Octaprenyl-3-methyl-6-methoxy-1,4-benzoquinol hydroxylase, encoded by 1046625.3.peg.2071.
- 2-Octaprenyl-3-methyl-5-hydroxy-6-methoxy-1,4-benzoquinol + S-Adenosyl-L-methionine => S-Adenosyl-L-homocysteine + H+ + Ubiquinol-8 in the cytosol. 3-Dimethylubiquinonol 3-methyltransferase (EC 2.1.1.64), encoded by 1046625.3.peg.2797.
- 2-Octaprenyl-3-methyl-6-methoxy- 1,4-benzoquinol + 2 ATP + 3 H2O + NAD+ => 2-Octaprenyl-3-methyl-5-hydroxy-6-methoxy-1,4-benzoquinol + 2 ADP + 3 H+ + NADH + 2 phosphate in the cytosol. 2-Octaprenyl-3-methyl-6-methoxy-1,4-benzoquinol hydroxylase (anaerobic), no gene assigned.
- 2-Octaprenyl-6-methoxyphenol + 2 ATP + 3 H2O + NAD+ => 2-Octaprenyl-6-methoxy-1,4-benzoquinol + 2 ADP + 3 H+ + NADH + 2 phosphate in the cytosol. 2-octaprenyl-6-methoxyphenol hydroxylase (anaerobic), no gene assigned.
- O-Succinylbenzoyl-CoA => CoA + 1,4-Dihydroxy-2-naphthoate in the cytosol. naphthoate synthase (EC 4.1.3.36), encoded by g.23426.CDS.938.
- 2-Octaprenylphenol + 0.5 O2 => 2-Octaprenyl-6-hydroxyphenol in the cytosol. 2-Octaprenylphenol hydroxylase, encoded by 1046625.3.peg.1330.
- 2-Octaprenylphenol + 2 ATP + 3 H2O + NAD+ => 2-Octaprenyl-6-hydroxyphenol + 2 ADP + 3 H+ + NADH + 2 phosphate in the cytosol. 2-Octaprenylphenol hydroxylase (anaerobic), no gene assigned.

Genes: g.23426.CDS.2030, g.23426.CDS.2558, 1046625.3.peg.1332, g.23426.CDS.921, 1046625.3.peg.2550, 1046625.3.peg.2797, 1046625.3.peg.2549, g.23426.CDS.179, g.23426.CDS.1615, g.23426.CDS.2194, g.23426.CDS.938, 1046625.3.peg.2071, 1046625.3.peg.2070, 1046625.3.peg.1330